A KEGG organism pathway
Organism: Pseudoalteromonas sp. NC201 (Prokaryotes > Bacteria > other Gammaproteobacteria > Pseudoalteromonas)
The steps and any description are KEGG's general ones. This genome's genes are matched to them by orthology.

Reactions
* Phenol => 4-Hydroxybenzoate. 4-Hydroxybenzoate <=> Phenol + CO2 (R01238, EC 4.1.1.61). Catalysed by flavin prenyltransferase: PNC201_02925.
* Benzamide => Benzoate. Benzamide + H2O <=> Benzoate + Ammonia (R05590, EC 3.5.1.4). Catalysed by amidase: mdlY (PNC201_11410).

This pathway is Aminobenzoate degradation - Pseudoalteromonas sp. NC201.
KEGG pathway psen00627
Class: Metabolism > Xenobiotics biodegradation and metabolism
